Kineococcus radiotolerans SRS30216 (ModelSEED/ProjectNotebooks): Terpenoid backbone biosynthesis
Organism: Kineococcus radiotolerans SRS30216 = ATCC BAA-149
12 reactions and 9 genes.
The model file names no subsystems; reactions are grouped by the subsystem or pathway that their identifiers have in BiGG, VMH, KEGG or MetaCyc, so a group may be only a fragment of its pathway.

1. dimethyallyl diphosphate:NADP+ oxidoreductase, EC 1.17.1.2
   NADPH + 1-Hydroxy-2-methyl-2-butenyl 4-diphosphate + H+ => H2O + DMAPP + NADP  (cytosol)
   Genes: peg_4416

2. Dimethylallyl-diphosphate:isopentenyl-diphosphate, EC 2.5.1.1
   Isopentenyldiphosphate + DMAPP => PPi + Geranyldiphosphate  (cytosol)
   Genes: peg_1499 or peg_2025

3. Geranyl-diphosphate:isopentenyl-diphosphate geranyltrans-transferase, EC 2.5.1.10
   Isopentenyldiphosphate + Geranyldiphosphate => PPi + Farnesyldiphosphate  (cytosol)
   Genes: peg_1499 or peg_2025

4. trans,trans-Farnesyl-diphosphate:isopentenyl-diphosphate, EC 2.5.1.29
   Isopentenyldiphosphate + Farnesyldiphosphate => PPi + Geranylgeranyl diphosphate  (cytosol)
   Genes: peg_1499 or peg_2025

5. isopentenyl-diphosphate:NAD(P)+ oxidoreductase, EC 1.17.1.2
   NADPH + 1-Hydroxy-2-methyl-2-butenyl 4-diphosphate + H+ => Isopentenyldiphosphate + H2O + NADP  (cytosol)
   Genes: peg_4416

6. di-trans,poly-cis-Decaprenyl-diphosphate:isopentenyl-diphosphate, EC 2.5.1.31
   7 Isopentenyldiphosphate + trans,trans,cis-Geranylgeranyl diphosphate => 7 PPi + Bactoprenyl diphosphate  (cytosol)
   Genes: peg_3144

7. 1-hydroxy-2-methyl-2-(E)-butenyl 4-diphosphate reductase (ipdp), EC 1.17.1.2
   NADH + 1-Hydroxy-2-methyl-2-butenyl 4-diphosphate + H+ => NAD + Isopentenyldiphosphate + H2O  (cytosol)
   Genes: peg_4416

8. 1-Deoxy-D-xylulose-5-phosphate isomeroreductase, EC 1.1.1.267
   2-C-methyl-D-erythritol4-phosphate + NADP <=> 1-deoxy-D-xylulose5-phosphate + NADPH + H+  (cytosol)
   Genes: peg_4088 or peg_2169

9. 1-hydroxy-2-methyl-2-(E)-butenyl 4-diphosphate reductase (dmpp), EC 1.17.1.2
   NADH + 1-Hydroxy-2-methyl-2-butenyl 4-diphosphate + H+ => NAD + H2O + DMAPP  (cytosol)
   Genes: peg_4416

10. CTP: 2-C-Methyl-D-erythritol 4-phosphate cytidylyltransferase, EC 2.7.7.60
   2-C-methyl-D-erythritol4-phosphate + CTP <=> PPi + 4--cytidine5-diphospho-2-C-methyl-D-erythritol  (cytosol)
   Genes: peg_4362

11. ATP: 4-(Cytidine 5'-diphospho)-2-C-methyl-D-erythritol, EC 2.7.1.148
   ATP + 4--cytidine5-diphospho-2-C-methyl-D-erythritol <=> 2-phospho-4--cytidine5-diphospho-2-C-methyl-D-erythritol + ADP  (cytosol)
   Genes: peg_1041

12. 2-Phospho-4-(cytidine 5'-diphospho)-2-C-methyl-D-erythritol, EC 4.6.1.12
   2-phospho-4--cytidine5-diphospho-2-C-methyl-D-erythritol <=> CMP + 2-C-methyl-D-erythritol2-4-cyclodiphosphate  (cytosol)
   Genes: peg_4361